Propanoate metabolism in an organism or community that the file does not name
Subsystem of lane122s000529_megahit (franciscozorrilla/soil_auxo), a genome-scale metabolic model of an organism or community that the file does not name. It holds 3 reactions and 3 genes.
The model file names no subsystems; reactions are grouped by the subsystem or pathway that their identifiers have in BiGG, VMH, KEGG or MetaCyc, so a group may be only a fragment of its pathway.

1. Acetyl-CoA synthase (propionate), EC 6.2.1.17
   ATP + CoA + Propionate (n-C3:0) -> AMP + Propanoyl-CoA + Diphosphate  (cytosol)
   Genes: k141_647_flag_0_multi_11_9972_len_87036_5
   MetaNetX MNXR95222

2. Propionyl-CoA carboxylase, EC 6.4.1.3
   ATP + Bicarbonate + Propanoyl-CoA -> ADP + H+ + (S)-Methylmalonyl-CoA + Phosphate  (cytosol)
   Genes: k141_261_flag_1_multi_10_0000_len_30587_4 or k141_329_flag_0_multi_10_9883_len_36822_15
   Rhea 23720, 23721; KEGG R01859; MetaNetX MNXR103100

3. (S)-Methylmalonate semialdehyde:NAD+ oxidoreductase (CoA-propanoylating), EC 1.2.1.27
   CoA + (S)-Methylmalonate semialdehyde + NAD+ -> CO2 + NADH + Propanoyl-CoA  (cytosol)
   Rhea 31047, 31048; KEGG R00935; MetaNetX MNXR101666

Genes: k141_647_flag_0_multi_11_9972_len_87036_5, k141_261_flag_1_multi_10_0000_len_30587_4, k141_329_flag_0_multi_10_9883_len_36822_15